# Biosynthesis of enediyne antibiotics - Streptomyces sp. ICC4
KEGG pathway stic01059
Organism: Streptomyces sp. ICC4 (Prokaryotes > Bacteria > Actinomycetota > Streptomyces)
Derived from the reference map by orthology, which does not show that the pathway is active here.
Only part of this genome's gene assignments is listed here.
Class: Metabolism > Metabolism of terpenoids and polyketides

## Reactions
- 2-Hydroxy-5-methyl-1-naphthoate => 2,7-Dihydroxy-5-methyl-1-naphthoate. 2-Hydroxy-5-methyl-1-naphthoate + 2 Reduced ferredoxin + 2 H+ + Oxygen <=> 2,7-Dihydroxy-5-methyl-1-naphthoate + 2 Oxidized ferredoxin + H2O (R10796, EC 1.14.15.31). Catalysed by 2-hydroxy-5-methyl-1-naphthoate 7-hydroxylase: DRB89_10470, DRB89_24350, DRB89_33495.
